SRR9205629.asm1 (Gibbons-Lab/2021_microbiome_course_data): Transport, Outer Membrane
Organism: an organism or community that the file does not name
38 reactions and 10 genes.
The model file names no subsystems; reactions are grouped by the subsystem or pathway that their identifiers have in BiGG, VMH, KEGG or MetaCyc, so a group may be only a fragment of its pathway.

1. 1,4-alpha-D-glucan transport via diffusion (extracellular to periplasm) irreversible (14GLUCANtexi), EC 2.4.1.161
   1,4-alpha-D-glucan [extracellular space] -> 1,4-alpha-D-glucan [periplasm]

2. 2 5 diketo D gluconate transport via diffusion  extracellular to periplasm (25DKGLCNtex)
   2,5-diketo-D-gluconate [extracellular space] <-> 2,5-diketo-D-gluconate [periplasm]

3. Ampicilin transport  extracellular (APCtex)
   Ampicillin [extracellular space] <-> Ampicillin [periplasm]

4. L Carnosine transport via diffusion  extracellular to periplasm (CARNtex)
   L-Carnosine [extracellular space] <-> L-Carnosine [periplasm]

5. Chloramphenicol transport via TolC system (CMtpp)
   Chloramphenicol [periplasm] + H+ [periplasm] -> Chloramphenicol [extracellular space] + H+ [cytosol]
   Genes: k141_85_31 or (k141_44_25 and k141_4_33) or (k141_23_302 and k141_44_25 and k141_44_26)

6. Co transport via diffusion (extracellular to periplasm) (COt_1)
   Carbon monoxide [extracellular space] <-> Carbon monoxide [periplasm]
   Genes: none (spontaneous)

7. Doxorubicin transport via TolC system (DOXRBCNtpp)
   Doxorubicin [periplasm] + H+ [periplasm] -> Doxorubicin [extracellular space] + H+ [cytosol]
   Genes: k141_44_25 and k141_4_33

8. Ferric-dicitrate transport via ton system (extracellular) (FE3DCITtonex)
   Fe(III)dicitrate [extracellular space] + H+ [periplasm] -> Fe(III)dicitrate [periplasm] + H+ [cytosol]
   Genes: k141_83_88

9. Fe-enterobactin transport via ton system (extracellular) (FEENTERtonex)
   Fe-enterobactin [extracellular space] + H+ [periplasm] -> Fe-enterobactin [periplasm] + H+ [cytosol]
   Genes: k141_23_7 or k141_60_11

10. Fusidic acid transport via TolC system (FUSAtpp)
   Fusidic acid [periplasm] + H+ [periplasm] -> Fusidic acid [extracellular space] + H+ [cytosol]
   Genes: k141_44_25 and k141_4_33

11. S 3 Hydroxyacetylthio acid transport diffusion C40  extracellularperiplasm (HAT40tex)
   3 Hydroxy 4 acetylthiobutanoic acid [periplasm] <-> 3 Hydroxy 4 acetylthiobutanoic acid [extracellular space]

12. 1-O-methyl-Beta-D-glucuronate via diffusion (extracellular) (METGLCURtex)
   1-O-methyl-Beta-D-glucuronate [extracellular space] <-> 1-O-methyl-Beta-D-glucuronate [periplasm]

13. M xylene  outer membrane porin transport (M_Xylt1)
   M-Xylene [extracellular space] <-> M-Xylene [periplasm]

14. Nitrogen exchange, diffusion (extra-organism to periplasm) (N2tex)
   Nitrogen [extracellular space] <-> Nitrogen [periplasm]

15. Pentanoate transport via diffusion (extracellular to periplasm) (PTAtex)
   Pentanoate [extracellular space] <-> Pentanoate [periplasm]

16. P xylene  outer membrane porin transport (P_Xylt1)
   P-methyltoluene [extracellular space] <-> P-methyltoluene [periplasm]

17. R 3 Hydroxy acid transport diffusion C120  extracellular to periplasm (RHA120tex)
   3 Hydroxydodecanoic acid [periplasm] <-> 3 Hydroxydodecanoic acid [extracellular space]

18. R 3 Hydroxy acid transport diffusion C121d6  extracellular to periplasm (RHA121d6tex)
   3 Hydroxydodecanoic 6 en acid [periplasm] <-> 3 Hydroxydodecanoic 6 en acid [extracellular space]

19. R 3 Hydroxy acid transport diffusion C121  extracellularperiplasm (RHA121tex)
   3 Hydroxydodecanoic 5 en acid [periplasm] <-> 3 Hydroxydodecanoic 5 en acid [extracellular space]

20. R 3 Hydroxy acid transport diffusion C142  extracellularperiplasm (RHA142tex)
   3 hydroxy 5Z 8Z tetradecedienic acid [periplasm] <-> 3 hydroxy 5Z 8Z tetradecedienic acid [extracellular space]

21. R 3 Hydroxy acid transport diffusion C160  extracellularperiplasm (RHA160tex)
   3 Hydroxyhexadecanoic acid [periplasm] <-> 3 Hydroxyhexadecanoic acid [extracellular space]

22. R 3 Hydroxy acid transport diffusion C50  extracellular to periplasm (RHA50tex)
   3 Hydroxypentanoic acid [periplasm] <-> 3 Hydroxypentanoic acid [extracellular space]

23. R 3 Hydroxy acid transport diffusion C70  extracellular to periplasm (RHA70tex)
   3 hydroxyheptanoic acid [periplasm] <-> 3 hydroxyheptanoic acid [extracellular space]

24. R 3 Hydroxy acid transport diffusion C80  extracellular to periplasm (RHA80tex)
   3 hydroxyoctanoic acid [periplasm] <-> 3 hydroxyoctanoic acid [extracellular space]

25. R 3 Hydroxy acid transport diffusion C90  extracellular to periplasm (RHA90tex)
   3 hydroxynonanoic acid [periplasm] <-> 3 hydroxynonanoic acid [extracellular space]

26. R 3 Hydroxyphenyl acid transport diffusion C40  extracellularperiplasm (RHAP40tex)
   3 Hydroxyphenylbutanoic acid [periplasm] <-> 3 Hydroxyphenylbutanoic acid [extracellular space]

27. R 3 Hydroxyphenyl acid transport diffusion C80  extracellularperiplasm (RHAP80tex)
   3 Hydroxy 8 phenyloctanoic acid [periplasm] <-> 3 Hydroxy 8 phenyloctanoic acid [extracellular space]

28. R 3 Hydroxyacetylthio acid transport diffusion C40  extracellularperiplasm (RHAT40tex)
   3 Hydroxy 4 acetylthiobutanoic acid [periplasm] <-> 3 Hydroxy 4 acetylthiobutanoic acid [extracellular space]

29. R 3 Hydroxyacetylthio acid transport diffusion C60  extracellularperiplasm (RHAT60tex)
   3 Hydroxy 6acetylthiohexanoic acid [periplasm] <-> 3 Hydroxy 6acetylthiohexanoic acid [extracellular space]

30. Salmochelin S4 Fe III transport via ton system extracellular (SALCHS4FEtonex)
   H+ [periplasm] + Salmochelin-S4-Fe-III [extracellular space] -> H+ [cytosol] + Salmochelin-S4-Fe-III [periplasm]
   Genes: k141_23_7 or k141_60_11 or k141_80_154

31. Siroheme ton dependend transport system  extracellular to periplasm (SHEMEtonex)
   H+ [periplasm] + Siroheme [extracellular space] -> H+ [cytosol] + Siroheme [periplasm]
   Genes: k141_51_9

32. Trinitrotoluene transport via diffusion  extracellular to periplasm  irreversible (TNTtex)
   2 4 6 Trinitrotoluene [extracellular space] -> 2 4 6 Trinitrotoluene [periplasm]

33. Toluene  outer membrane porin transport (TOLtex)
   Toluene [extracellular space] <-> Toluene [periplasm]

34. Tetracycline transport via TolC system (TTRCYCtpp)
   H+ [periplasm] + Tetracycline [periplasm] -> H+ [cytosol] + Tetracycline [extracellular space]
   Genes: k141_85_31 or (k141_44_25 and k141_4_33) or (k141_23_302 and k141_44_25 and k141_44_26)

35. Novobiocin transport via diffusion (extracellular to periplasm) (NOVBCNtex)
   Novobiocin [extracellular space] <-> Novobiocin [periplasm]
   Genes: none (spontaneous)

36. Novobiocin transport via TolC system (NOVBCNtpp)
   H+ [periplasm] + Novobiocin [periplasm] -> H+ [cytosol] + Novobiocin [extracellular space]
   Genes: k141_44_25 and k141_4_33

37. Protoheme transport irreversible out via diffusion (periplasm to extracellular) (PHEMEtiex)
   Protoheme [periplasm] -> Protoheme [extracellular space]

38. Heme ton dependend transport system  extracellular to periplasm (PHEMEtonex)
   H+ [periplasm] + Protoheme [extracellular space] -> H+ [cytosol] + Protoheme [periplasm]
   Genes: k141_51_9

Genes: k141_85_31, k141_44_25, k141_4_33, k141_23_302, k141_44_26, k141_83_88, k141_23_7, k141_60_11, k141_51_9, k141_80_154